YL27 (AGStecher/OMM12-Resource): S-methyl-5-thio-alpha-D-ribose 1-phosphate degradation II
Organism: an organism or community that the file does not name
3 reactions and 2 genes.

reaction | equation | compartment | EC | gene rule | PMID
rxn00453_c0: O-acetyl-L-homoserine:methanethiol 3-amino-3-carboxypropyltransferase | MTTL + O-Acetyl-L-homoserine → H+ + L-Methionine + Acetate | cytosol | 2.5.1.49 | QQR08309_1 | -
rxn00952_c0: O-acetyl-L-homoserine:hydrogen sulfide S-(3-amino-3-carboxypropyl)transferase | O-Acetyl-L-homoserine + H2S → Acetate + Homocysteine | cytosol | 2.5.1.49 | QQR08309_1 | -
rxn05733_c0: O3-acetyl-L-serine:thiosulfate 2-amino-2-carboxyethyltransferase (reducing, L-cysteine-forming) | O-Acetyl-L-serine + H2S2O3 + trdrd → H+ + Acetate + L-Cysteine + Sulfite + trdox | cytosol | 2.5.1.49 | QQR08309_1 or QQR10102_1 | -